Fructose and mannose metabolism in Clostridium sordellii ATCC 9714
Subsystem of AGORA 1.03 Clostridium sordellii ATCC 9714, a genome-scale metabolic model of Clostridium sordellii ATCC 9714. It holds 12 reactions and 26 genes.

- D-Fructose 1-phosphate <=> Dihydroxyacetone phosphate + D-Glyceraldehyde in the cytosol. D-Fructose 1-Phosphate D-Glyceraldehyde-3-Phosphate-Lyase (EC 4.1.2.13), encoded by g.209151.CDS.1310.
- L-Fuculose 1-phosphate <=> Dihydroxyacetone phosphate + (S)-lactaldehyde in the cytosol. L-fuculose 1-phosphate aldolase (EC 4.1.2.17), encoded by g.209151.CDS.3393 or g.209151.CDS.3785.
- L-fucose <=> L-fuculose in the cytosol. L-fucose isomerase (EC 5.3.1.3), encoded by g.209151.CDS.3422 or g.209151.CDS.3477.
- ATP + L-fuculose => ADP + L-Fuculose 1-phosphate + H+ in the cytosol. L-fuculokinase (EC 2.7.1.51), encoded by g.209151.CDS.3655 or g.209151.CDS.3631.
- ATP + L-fucose => ADP + L-Fucose 1-phosphate + H+ in the cytosol. Fucokinase (EC 2.7.1.52), encoded by g.209151.CDS.2287 or g.209151.CDS.2860 or g.209151.CDS.2705.
- GDP + H+ + D-Mannose 1-phosphate => GDP-alpha-D-mannose(2-) + phosphate in the cytosol. Mannose-1-Phosphate Guanylyltransferase (GDP) (EC 2.7.7.22), encoded by (g.209151.CDS.1312 or g.209151.CDS.1275) or (g.209151.CDS.1312 or g.209151.CDS.1275).
- GDP-alpha-D-mannose(2-) => GDP-4-dehydro-6-deoxy-alpha-D-mannose(2-) + H2O in the cytosol. GDP-D-Mannose Dehydratase (EC 4.2.1.47), encoded by g.209151.CDS.1317.
- GDP-4-dehydro-6-deoxy-alpha-D-mannose(2-) + H+ + NADPH => GDP-L-fucose(2-) + NADP+ in the cytosol. GDP-L-Fucose Synthase (EC 1.1.1.271), encoded by g.209151.CDS.933 or g.209151.CDS.1083.
- D-Mannose 1-phosphate <=> D-Mannose 6-phosphate in the cytosol. Phosphomannomutase (EC 5.4.2.8), encoded by g.209151.CDS.1033 or g.209151.CDS.561 or g.209151.CDS.1686 or g.209151.CDS.557.
- D-Mannose 6-phosphate <=> D-Fructose 6-phosphate in the cytosol. Mannose-6-Phosphate Isomerase (EC 5.3.1.8), encoded by g.209151.CDS.1452 or g.209151.CDS.1792.
- D-Fructose 6-phosphate + UTP => D-Fructose 1,6-bisphosphate + H+ + UDP in the cytosol. UTP:D-Fructose-6-Phosphate 1-Phosphotransferase, encoded by g.209151.CDS.1699 or g.209151.CDS.1100 or g.209151.CDS.1589.
- D-glucose <=> D-Fructose in the cytosol. xylose isomerase (EC 5.3.1.5), encoded by g.209151.CDS.5654 or g.209151.CDS.5027.